One subsystem of Thermincola_ferriacetica (FreilichLab/Supplementary_methanogenesis), a genome-scale metabolic model of Thermincola carboxydiphila: 4 reactions and 2 genes.
The model file names no subsystems; reactions are grouped by the subsystem or pathway that their identifiers have in BiGG, VMH, KEGG or MetaCyc, so a group may be only a fragment of its pathway.

reaction | equation | compartment | EC | gene rule | PMID
rxn04779 | H2O + H+ + Cyromazine <=> NH3 + N-Cyclopropylammeline | cytosol_0 | 3.5.4.- | fig_6666666_907786_peg_3180 | -
rxn04780 | H2O + H+ + N-Cyclopropylammeline <=> N-Cyclopropylammelide + NH3 | cytosol_0 | 3.5.4.- | fig_6666666_907786_peg_3180 | -
rxn04781 | N-Cyclopropylammelide + H2O + H+ <=> Cyanuric acid + Cyclopropylamine | cytosol_0 | 3.5.4.- | fig_6666666_907786_peg_3180 | -
biuret amidohydrolase | H2O + Biuret <=> NH3 + Allophanate | cytosol_0 | 3.5.1.84 | fig_6666666_907786_peg_2840 | -

Genes: fig_6666666_907786_peg_3180, fig_6666666_907786_peg_2840

Subsystem: Atrazine degradation